A KEGG organism pathway
Organism: Sulfobacillus acidophilus DSM 10332 (Prokaryotes > Bacteria > Clostridia > Sulfobacillus) (part 3 of 7)
Derived from the reference map by orthology, which does not show that the pathway is active here.

Reaction sequence 41
Step 11: Cobalt-precorrin 7 <=> Cobalt-precorrin 8. Cobalt-precorrin 7 + S-Adenosyl-L-methionine <=> Cobalt-precorrin 8 + S-Adenosyl-L-homocysteine (R07775, EC 2.1.1.289). Catalysed by precorrin-6B C5,15-methyltransferase / cobalt-precorrin-6B C5,C15-methyltransferase: Sulac_2286.
Step 12: Cobalt-precorrin 8 <=> Cobyrinate (R05814, EC 5.4.99.60). Catalysed by precorrin-8X/cobalt-precorrin-8 methylmutase: Sulac_2288.
Step 13: Cobyrinate <=> Cob(II)yrinate a,c diamide. Cobyrinate + 2 L-Glutamine + 2 ATP + 2 H2O <=> Cob(II)yrinate a,c diamide + 2 L-Glutamate + 2 ADP + 2 Orthophosphate (R05815, EC 6.3.5.11). Catalysed by cobyrinic acid a,c-diamide synthase: Sulac_2282.

Reaction sequence 42
Step 1: Pyruvate <=> (S)-2-Acetolactate. (S)-2-Acetolactate + CO2 <=> 2 Pyruvate (R00226, EC 2.2.1.6). Catalysed by acetolactate synthase I/II/III large subunit: Sulac_2965.
Step 2: (S)-2-Acetolactate <=> 3-Hydroxy-3-methyl-2-oxobutanoic acid (R05071, EC 1.1.1.86). Catalysed by ketol-acid reductoisomerase: Sulac_2968.
Step 3: 3-Hydroxy-3-methyl-2-oxobutanoic acid => (R)-2,3-Dihydroxy-3-methylbutanoate. (R)-2,3-Dihydroxy-3-methylbutanoate + NADP+ <=> 3-Hydroxy-3-methyl-2-oxobutanoic acid + NADPH + H+ (R04440, EC 1.1.1.86). Catalysed by ketol-acid reductoisomerase: Sulac_2968.
  Alternative to steps 2-3: (S)-2-Acetolactate => (R)-2,3-Dihydroxy-3-methylbutanoate. (R)-2,3-Dihydroxy-3-methylbutanoate + NADP+ <=> (S)-2-Acetolactate + NADPH + H+ (R04439, EC 1.1.1.86). Catalysed by ketol-acid reductoisomerase: Sulac_2968.
Step 4: (R)-2,3-Dihydroxy-3-methylbutanoate <=> 3-Methyl-2-oxobutanoic acid. (R)-2,3-Dihydroxy-3-methylbutanoate <=> 3-Methyl-2-oxobutanoic acid + H2O (R04441, EC 4.2.1.9). Catalysed by dihydroxy-acid dehydratase: Sulac_0251.
Step 5: 3-Methyl-2-oxobutanoic acid <=> L-Valine. Reaction R01214 (Sulac_0443, Sulac_1661, Sulac_2964), as in step 1 of reaction sequence 19.
Step 6: New starting compound: 2-Oxobutanoate <=> (S)-2-Aceto-2-hydroxybutanoate. Pyruvate + 2-Oxobutanoate <=> (S)-2-Aceto-2-hydroxybutanoate + CO2 (R08648, EC 2.2.1.6). Catalysed by acetolactate synthase I/II/III large subunit: Sulac_2965.
Step 7: (S)-2-Aceto-2-hydroxybutanoate <=> (R)-3-Hydroxy-3-methyl-2-oxopentanoate (R05069, EC 1.1.1.86). Catalysed by ketol-acid reductoisomerase: Sulac_2968.
Step 8: (R)-3-Hydroxy-3-methyl-2-oxopentanoate => (R)-2,3-Dihydroxy-3-methylpentanoate. (R)-2,3-Dihydroxy-3-methylpentanoate + NADP+ <=> (R)-3-Hydroxy-3-methyl-2-oxopentanoate + NADPH + H+ (R05068, EC 1.1.1.86). Catalysed by ketol-acid reductoisomerase: Sulac_2968.
Step 9: (R)-2,3-Dihydroxy-3-methylpentanoate <=> (S)-3-Methyl-2-oxopentanoic acid. (R)-2,3-Dihydroxy-3-methylpentanoate <=> (S)-3-Methyl-2-oxopentanoic acid + H2O (R05070, EC 4.2.1.9). Catalysed by dihydroxy-acid dehydratase: Sulac_0251.
Step 10: (S)-3-Methyl-2-oxopentanoic acid <=> L-Isoleucine. L-Isoleucine + 2-Oxoglutarate <=> (S)-3-Methyl-2-oxopentanoic acid + L-Glutamate (R02199, EC 2.6.1.42). Catalysed by branched-chain amino acid aminotransferase: Sulac_0443, Sulac_1661, Sulac_2964.

Reaction sequence 43 (genes listed for only part of it)
Step 1: Acetyl-CoA <=> Pyruvate. Reaction R01196 (Sulac_3184, Sulac_3185), as in the alternative to steps 1-3 of reaction sequence 34.
Step 2: Pyruvate <=> Phosphoenolpyruvate. ATP + Pyruvate + Orthophosphate <=> AMP + Phosphoenolpyruvate + Diphosphate (R00206, EC 2.7.9.1). Catalysed by pyruvate, orthophosphate dikinase: Sulac_2915.
Step 3: Phosphoenolpyruvate <=> Oxaloacetate. Orthophosphate + Oxaloacetate <=> H2O + Phosphoenolpyruvate + CO2 (R00345, EC 4.1.1.31). Catalysed by phosphoenolpyruvate carboxylase: Sulac_2854.
Step 4: Oxaloacetate <=> (S)-Malate. Reaction R00342 (Sulac_1333), as in step 6 of reaction sequence 15.
Step 5: (S)-Malate <=> Fumarate. Reaction R01082 (Sulac_2806), as in step 9 of reaction sequence 40.
Step 6: Fumarate <=> Succinate. Reaction R02164 (Sulac_1552, Sulac_1553), as in step 8 of reaction sequence 40.
Step 7: Succinate <=> Succinyl-CoA. Reaction R00405 (Sulac_1336, Sulac_1335), as in step 7 of reaction sequence 40.
Step 8: Succinyl-CoA <=> 2-Oxoglutarate. Reaction R01197 (Sulac_3184, Sulac_3185), as in the alternative to steps 4-5 of reaction sequence 40.
Step 9: 2-Oxoglutarate <=> Isocitrate. Reaction R00267 (Sulac_1332), as in step 3 of reaction sequence 11.
Step 10: Isocitrate <=> cis-Aconitate. Reaction R01900 (Sulac_2003), as in step 2 of reaction sequence 11.
Step 11: cis-Aconitate <=> Citrate. Reaction R01325 (Sulac_2003), as in step 2 of reaction sequence 11.
Step 12: Citrate <=> (3S)-Citryl-CoA. Reaction R01322. No gene is listed for this step.
Step 13: (3S)-Citryl-CoA <=> Oxaloacetate + Acetyl-CoA. Reaction R00354. No gene is listed for this step.

Reaction sequence 44 (genes listed for only part of it)
Step 1: GTP <=> Formamidopyrimidine nucleoside triphosphate. GTP + H2O <=> Formamidopyrimidine nucleoside triphosphate (R00428, EC 3.5.4.16). Catalysed by GTP cyclohydrolase IA: Sulac_2909.
Step 2: Formamidopyrimidine nucleoside triphosphate <=> 2,5-Diaminopyrimidine nucleoside triphosphate. Formamidopyrimidine nucleoside triphosphate + H2O <=> 2,5-Diaminopyrimidine nucleoside triphosphate + Formate (R05046, EC 3.5.4.16). Catalysed by GTP cyclohydrolase IA: Sulac_2909.
Step 3: 2,5-Diaminopyrimidine nucleoside triphosphate <=> 2,5-Diamino-6-(5'-triphosphoryl-3',4'-trihydroxy-2'-oxopentyl)-amino-4-oxopyrimidine (R05048, EC 3.5.4.16). Catalysed by GTP cyclohydrolase IA: Sulac_2909.
Step 4: 2,5-Diamino-6-(5'-triphosphoryl-3',4'-trihydroxy-2'-oxopentyl)-amino-4-oxopyrimidine <=> 7,8-Dihydroneopterin 3'-triphosphate. 7,8-Dihydroneopterin 3'-triphosphate + H2O <=> 2,5-Diamino-6-(5'-triphosphoryl-3',4'-trihydroxy-2'-oxopentyl)-amino-4-oxopyrimidine (R04639, EC 3.5.4.16). Catalysed by GTP cyclohydrolase IA: Sulac_2909.
Step 5: 7,8-Dihydroneopterin 3'-triphosphate <=> Dihydroneopterin phosphate. Reaction R04638. No gene is listed for this step.
Step 6: Dihydroneopterin phosphate <=> 7,8-Dihydroneopterin. Reaction R04621. No gene is listed for this step.
Step 7: 7,8-Dihydroneopterin <=> 6-(Hydroxymethyl)-7,8-dihydropterin. 7,8-Dihydroneopterin <=> Glycolaldehyde + 6-(Hydroxymethyl)-7,8-dihydropterin (R03504, EC 4.1.2.25). Catalysed by 7,8-dihydroneopterin aldolase/epimerase/oxygenase: Sulac_0207.
Step 8: 6-(Hydroxymethyl)-7,8-dihydropterin <=> 6-Hydroxymethyl-7,8-dihydropterin diphosphate. ATP + 6-(Hydroxymethyl)-7,8-dihydropterin <=> AMP + 6-Hydroxymethyl-7,8-dihydropterin diphosphate (R03503, EC 2.7.6.3). Catalysed by 2-amino-4-hydroxy-6-hydroxymethyldihydropteridine diphosphokinase: Sulac_0208.
Step 9: From the product of step 7: 6-(Hydroxymethyl)-7,8-dihydropterin <=> Dihydropteroate. 6-(Hydroxymethyl)-7,8-dihydropterin + 4-Aminobenzoate <=> Dihydropteroate + H2O (R03066, EC 2.5.1.15). Catalysed by dihydropteroate synthase: Sulac_0206.
Step 10: From the product of step 8: 6-Hydroxymethyl-7,8-dihydropterin diphosphate <=> Dihydropteroate. 6-Hydroxymethyl-7,8-dihydropterin diphosphate + 4-Aminobenzoate <=> Diphosphate + Dihydropteroate (R03067, EC 2.5.1.15). Catalysed by dihydropteroate synthase: Sulac_0206.
Step 11: Dihydropteroate <=> Dihydrofolate. ATP + Dihydropteroate + L-Glutamate <=> ADP + Orthophosphate + Dihydrofolate (R02237, EC 6.3.2.12, 6.3.2.17). Catalysed by dihydrofolate synthase / folylpolyglutamate synthase: Sulac_3037.
Step 12: Dihydrofolate <=> Tetrahydrofolate. Reaction R00936 or R00939. No gene is listed for this step.

Reaction sequence 45 (genes listed for only part of it)
Step 1: 5-Phospho-alpha-D-ribose 1-diphosphate <=> 1-(5-Phospho-D-ribosyl)-ATP. 1-(5-Phospho-D-ribosyl)-ATP + Diphosphate <=> ATP + 5-Phospho-alpha-D-ribose 1-diphosphate (R01071, EC 2.4.2.17). Catalysed by ATP phosphoribosyltransferase: Sulac_2733.
Step 2: 1-(5-Phospho-D-ribosyl)-ATP <=> Phosphoribosyl-AMP. 1-(5-Phospho-D-ribosyl)-ATP + H2O <=> Phosphoribosyl-AMP + Diphosphate (R04035, EC 3.6.1.31). Catalysed by phosphoribosyl-AMP cyclohydrolase / phosphoribosyl-ATP pyrophosphohydrolase: Sulac_2739.
Step 3: Phosphoribosyl-AMP <=> 5-(5-Phospho-D-ribosylaminoformimino)-1-(5-phosphoribosyl)-imidazole-4-carboxamide. Phosphoribosyl-AMP + H2O <=> 5-(5-Phospho-D-ribosylaminoformimino)-1-(5-phosphoribosyl)-imidazole-4-carboxamide (R04037, EC 3.5.4.19). Catalysed by phosphoribosyl-AMP cyclohydrolase / phosphoribosyl-ATP pyrophosphohydrolase: Sulac_2739.
Step 4: 5-(5-Phospho-D-ribosylaminoformimino)-1-(5-phosphoribosyl)-imidazole-4-carboxamide <=> N-(5'-Phospho-D-1'-ribulosylformimino)-5-amino-1-(5''-phospho-D-ribosyl)-4-imidazolecarboxamide (R04640, EC 5.3.1.16). Catalysed by phosphoribosylformimino-5-aminoimidazole carboxamide ribotide isomerase: Sulac_2473, Sulac_2737.
Step 5: N-(5'-Phospho-D-1'-ribulosylformimino)-5-amino-1-(5''-phospho-D-ribosyl)-4-imidazolecarboxamide <=> D-erythro-1-(Imidazol-4-yl)glycerol 3-phosphate. N-(5'-Phospho-D-1'-ribulosylformimino)-5-amino-1-(5''-phospho-D-ribosyl)-4-imidazolecarboxamide + L-Glutamine <=> D-erythro-1-(Imidazol-4-yl)glycerol 3-phosphate + 1-(5'-Phosphoribosyl)-5-amino-4-imidazolecarboxamide + L-Glutamate (R04558, EC 4.3.2.10). Catalysed by imidazole glycerol-phosphate synthase subunit HisF: Sulac_2738; imidazole glycerol-phosphate synthase subunit HisH: Sulac_2736.
Step 6: D-erythro-1-(Imidazol-4-yl)glycerol 3-phosphate <=> 3-(Imidazol-4-yl)-2-oxopropyl phosphate. D-erythro-1-(Imidazol-4-yl)glycerol 3-phosphate <=> 3-(Imidazol-4-yl)-2-oxopropyl phosphate + H2O (R03457, EC 4.2.1.19). Catalysed by imidazoleglycerol-phosphate dehydratase: Sulac_2735.
Step 7: 3-(Imidazol-4-yl)-2-oxopropyl phosphate <=> L-Histidinol phosphate. L-Histidinol phosphate + 2-Oxoglutarate <=> 3-(Imidazol-4-yl)-2-oxopropyl phosphate + L-Glutamate (R03243, EC 2.6.1.9). Catalysed by histidinol-phosphate aminotransferase: Sulac_2729.
Step 8: L-Histidinol phosphate <=> L-Histidinol. Reaction R03013. No gene is listed for this step.
Step 9: L-Histidinol <=> L-Histidinal. L-Histidinol + NAD+ <=> L-Histidinal + NADH + H+ (R03012, EC 1.1.1.23). Catalysed by histidinol dehydrogenase: Sulac_2734.
Step 10: L-Histidinal <=> L-Histidine. L-Histidinal + H2O + NAD+ <=> L-Histidine + NADH + H+ (R01163, EC 1.1.1.23). Catalysed by histidinol dehydrogenase: Sulac_2734.

Reaction sequence 46 (genes listed for only part of it)
Step 1: L-Glutamate <=> L-Glutamyl-tRNA(Glu). tRNA(Glu) + L-Glutamate + ATP <=> L-Glutamyl-tRNA(Glu) + Diphosphate + AMP (R05578, EC 6.1.1.17). Catalysed by glutamyl-tRNA synthetase: Sulac_0122.
Step 2: L-Glutamyl-tRNA(Glu) <=> (S)-4-Amino-5-oxopentanoate. Reaction R04109 (Sulac_1337), as in step 1 of reaction sequence 9.
Step 3: (S)-4-Amino-5-oxopentanoate <=> 5-Aminolevulinate. Reaction R02272 (Sulac_0181, Sulac_0704, Sulac_0900), as in step 2 of reaction sequence 9.
Step 4: 5-Aminolevulinate <=> Porphobilinogen. Reaction R00036 (Sulac_1341), as in step 3 of reaction sequence 9.
Step 5: Porphobilinogen <=> Hydroxymethylbilane. Reaction R00084 (Sulac_1339), as in step 4 of reaction sequence 9.
Step 6: Hydroxymethylbilane <=> Uroporphyrinogen III. Reaction R03165 (Sulac_1340), as in step 5 of reaction sequence 9.
Step 7: Uroporphyrinogen III <=> Coproporphyrinogen III. Reaction R03197 (Sulac_0366), as in step 6 of reaction sequence 9.
Step 8: Coproporphyrinogen III <=> Protoporphyrinogen IX. Reaction R03220 or R06895. No gene is listed for this step.
Step 9: Protoporphyrinogen IX <=> Protoporphyrin. Protoporphyrinogen IX + 3 Oxygen <=> Protoporphyrin + 3 Hydrogen peroxide (R03222, EC 1.3.3.4). Catalysed by protoporphyrinogen/coproporphyrinogen III oxidase: Sulac_0368, Sulac_0843.
Step 10: Protoporphyrin <=> Heme. Protoporphyrin + Fe2+ <=> Heme + 2 H+ (R00310, EC 4.98.1.1). Catalysed by protoporphyrin/coproporphyrin ferrochelatase: Sulac_0367.

Reaction sequence 47 (genes listed for only part of it)
Step 1: Cob(II)yrinate a,c diamide <=> Adenosyl cobyrinate a,c diamide. 2 ATP + 2 Cob(II)yrinate a,c diamide + [Reduced NADPH---hemoprotein reductase] <=> 2 Triphosphate + 2 Adenosyl cobyrinate a,c diamide + [Oxidized NADPH---hemoprotein reductase] (R12184, EC 2.5.1.17). Catalysed by cob(I)alamin adenosyltransferase: Sulac_2536, Sulac_2582.
Step 2: Adenosyl cobyrinate a,c diamide <=> Adenosyl cobyrinate hexaamide. Adenosyl cobyrinate a,c diamide + 4 L-Glutamine + 4 ATP + 4 H2O <=> Adenosyl cobyrinate hexaamide + 4 L-Glutamate + 4 Orthophosphate + 4 ADP (R05225, EC 6.3.5.10). Catalysed by adenosylcobyric acid synthase: Sulac_1092.
Step 3: Adenosyl cobyrinate hexaamide <=> Adenosyl cobinamide. ATP + Adenosyl cobyrinate hexaamide + (R)-1-Aminopropan-2-ol <=> ADP + Orthophosphate + Adenosyl cobinamide (R07302, EC 6.3.1.10). Catalysed by adenosylcobinamide-phosphate synthase: Sulac_1093.
Step 4: Adenosyl cobinamide <=> Adenosyl cobinamide phosphate. Adenosyl cobinamide + ATP <=> Adenosyl cobinamide phosphate + ADP (R05221, EC 2.7.1.156). Catalysed by adenosylcobinamide kinase / adenosylcobinamide-phosphate guanylyltransferase: Sulac_1091. Alternatively: Adenosyl cobinamide + GTP <=> Adenosyl cobinamide phosphate + GDP (R06558, EC 2.7.1.156). Catalysed by adenosylcobinamide kinase / adenosylcobinamide-phosphate guanylyltransferase: Sulac_1091.
  Alternative to steps 3-4: Adenosyl cobyrinate hexaamide <=> Adenosyl cobinamide phosphate. Adenosyl cobyrinate hexaamide + D-1-Aminopropan-2-ol O-phosphate + ATP <=> Adenosyl cobinamide phosphate + ADP + Orthophosphate (R06529, EC 6.3.1.10). Catalysed by adenosylcobinamide-phosphate synthase: Sulac_1093.
Step 5: Adenosyl cobinamide phosphate <=> Adenosine-GDP-cobinamide. Adenosyl cobinamide phosphate + GTP <=> Adenosine-GDP-cobinamide + Diphosphate (R05222, EC 2.7.7.62). Catalysed by adenosylcobinamide kinase / adenosylcobinamide-phosphate guanylyltransferase: Sulac_1091.
Step 6: New starting compound: Dimethylbenzimidazole <=> N1-(5-Phospho-alpha-D-ribosyl)-5,6-dimethylbenzimidazole. Nicotinate D-ribonucleotide + Dimethylbenzimidazole <=> Nicotinate + N1-(5-Phospho-alpha-D-ribosyl)-5,6-dimethylbenzimidazole + H+ (R04148, EC 2.4.2.21). Catalysed by nicotinate-nucleotide--dimethylbenzimidazole phosphoribosyltransferase: Sulac_2280.
Step 7: N1-(5-Phospho-alpha-D-ribosyl)-5,6-dimethylbenzimidazole <=> alpha-Ribazole. Reaction R04594. No gene is listed for this step.
Step 8: Adenosine-GDP-cobinamide + alpha-Ribazole <=> Cobamide coenzyme. Cobamide coenzyme + GMP <=> Adenosine-GDP-cobinamide + alpha-Ribazole (R05223, EC 2.7.8.26). Catalysed by adenosylcobinamide-GDP ribazoletransferase: Sulac_1094.

Reaction sequence 48 (genes listed for only part of it)
Step 1: GTP <=> 2,5-Diamino-6-(5-phospho-D-ribosylamino)pyrimidin-4(3H)-one. GTP + 4 H2O <=> Formate + 2,5-Diamino-6-(5-phospho-D-ribosylamino)pyrimidin-4(3H)-one + 2 Orthophosphate (R00425, EC 3.5.4.25). Catalysed by 3,4-dihydroxy 2-butanone 4-phosphate synthase / GTP cyclohydrolase II: Sulac_0211.
Step 2: 2,5-Diamino-6-(5-phospho-D-ribosylamino)pyrimidin-4(3H)-one <=> 5-Amino-6-(5'-phosphoribosylamino)uracil. 2,5-Diamino-6-(5-phospho-D-ribosylamino)pyrimidin-4(3H)-one + H2O <=> 5-Amino-6-(5'-phosphoribosylamino)uracil + Ammonia (R03459, EC 3.5.4.26). Catalysed by diaminohydroxyphosphoribosylaminopyrimidine deaminase / 5-amino-6-(5-phosphoribosylamino)uracil reductase: Sulac_0213.
Step 3: 5-Amino-6-(5'-phosphoribosylamino)uracil <=> 5-Amino-6-(5'-phospho-D-ribitylamino)uracil. 5-Amino-6-(5'-phospho-D-ribitylamino)uracil + NADP+ <=> 5-Amino-6-(5'-phosphoribosylamino)uracil + NADPH + H+ (R03458, EC 1.1.1.193). Catalysed by diaminohydroxyphosphoribosylaminopyrimidine deaminase / 5-amino-6-(5-phosphoribosylamino)uracil reductase: Sulac_0213.
Step 4: 5-Amino-6-(5'-phospho-D-ribitylamino)uracil <=> 5-Amino-6-(1-D-ribitylamino)uracil. Reaction R07280. No gene is listed for this step.
Step 5: New starting compound: D-Ribulose 5-phosphate <=> L-3,4-Dihydroxybutan-2-one 4-phosphate. D-Ribulose 5-phosphate <=> L-3,4-Dihydroxybutan-2-one 4-phosphate + Formate (R07281, EC 4.1.99.12). Catalysed by 3,4-dihydroxy 2-butanone 4-phosphate synthase: Sulac_0498; 3,4-dihydroxy 2-butanone 4-phosphate synthase / GTP cyclohydrolase II: Sulac_0211.
Step 6: 5-Amino-6-(1-D-ribitylamino)uracil + L-3,4-Dihydroxybutan-2-one 4-phosphate <=> 6,7-Dimethyl-8-(D-ribityl)lumazine. 5-Amino-6-(1-D-ribitylamino)uracil + L-3,4-Dihydroxybutan-2-one 4-phosphate <=> 6,7-Dimethyl-8-(D-ribityl)lumazine + 2 H2O + Orthophosphate (R04457, EC 2.5.1.78). Catalysed by 6,7-dimethyl-8-ribityllumazine synthase: Sulac_0210.
Step 7: 6,7-Dimethyl-8-(D-ribityl)lumazine <=> Riboflavin. 2 6,7-Dimethyl-8-(D-ribityl)lumazine <=> Riboflavin + 5-Amino-6-(1-D-ribitylamino)uracil (R00066, EC 2.5.1.9). Catalysed by riboflavin synthase: Sulac_0212.
Step 8: Riboflavin <=> FMN. ATP + Riboflavin <=> ADP + FMN (R00549, EC 2.7.1.26). Catalysed by riboflavin kinase / FMN adenylyltransferase: Sulac_1897.
Step 9: FMN <=> FAD. ATP + FMN <=> Diphosphate + FAD (R00161, EC 2.7.7.2). Catalysed by riboflavin kinase / FMN adenylyltransferase: Sulac_1897.

Reaction sequence 49
Step 1: ADP <=> dADP. dADP + Thioredoxin disulfide + H2O <=> Thioredoxin + ADP (R02017, EC 1.17.4.1). Catalysed by ribonucleoside-diphosphate reductase alpha chain: Sulac_2008.
Step 2: dADP <=> dATP. ATP + dADP <=> ADP + dATP (R01137, EC 2.7.4.6). Catalysed by nucleoside-diphosphate kinase: Sulac_1962.
Step 3: New starting compound: GDP <=> dGDP. dGDP + Thioredoxin disulfide + H2O <=> GDP + Thioredoxin (R02019, EC 1.17.4.1). Catalysed by ribonucleoside-diphosphate reductase alpha chain: Sulac_2008.
Step 4: dGDP <=> dGTP. ATP + dGDP <=> ADP + dGTP (R01857, EC 2.7.4.6). Catalysed by nucleoside-diphosphate kinase: Sulac_1962.
Step 5: New starting compound: CDP <=> dCDP. dCDP + Thioredoxin disulfide + H2O <=> Thioredoxin + CDP (R02024, EC 1.17.4.1). Catalysed by ribonucleoside-diphosphate reductase alpha chain: Sulac_2008.
Step 6: dCDP <=> dCTP. ATP + dCDP <=> ADP + dCTP (R02326, EC 2.7.4.6). Catalysed by nucleoside-diphosphate kinase: Sulac_1962.
Step 7: New starting compound: UDP <=> dUDP. dUDP + Thioredoxin disulfide + H2O <=> Thioredoxin + UDP (R02018, EC 1.17.4.1). Catalysed by ribonucleoside-diphosphate reductase alpha chain: Sulac_2008.
Step 8: dUDP <=> dUTP. ATP + dUDP <=> ADP + dUTP (R02331, EC 2.7.4.6). Catalysed by nucleoside-diphosphate kinase: Sulac_1962.

Reaction sequence 50 (genes listed for only part of it)
Step 1: D-Glyceraldehyde 3-phosphate + Pyruvate <=> 1-Deoxy-D-xylulose 5-phosphate. Pyruvate + D-Glyceraldehyde 3-phosphate <=> 1-Deoxy-D-xylulose 5-phosphate + CO2 (R05636, EC 2.2.1.7). Catalysed by 1-deoxy-D-xylulose-5-phosphate synthase: Sulac_1622.
Step 2: 1-Deoxy-D-xylulose 5-phosphate <=> 2-C-Methyl-D-erythritol 4-phosphate. 2-C-Methyl-D-erythritol 4-phosphate + NADP+ <=> 1-Deoxy-D-xylulose 5-phosphate + NADPH + H+ (R05688, EC 1.1.1.267). Catalysed by 1-deoxy-D-xylulose-5-phosphate reductoisomerase: Sulac_1911.
Step 3: 2-C-Methyl-D-erythritol 4-phosphate <=> 4-(Cytidine 5'-diphospho)-2-C-methyl-D-erythritol. 2-C-Methyl-D-erythritol 4-phosphate + CTP <=> 4-(Cytidine 5'-diphospho)-2-C-methyl-D-erythritol + Diphosphate (R05633, EC 2.7.7.60). Catalysed by 2-C-methyl-D-erythritol 4-phosphate cytidylyltransferase: Sulac_0246.
Step 4: 4-(Cytidine 5'-diphospho)-2-C-methyl-D-erythritol <=> 2-Phospho-4-(cytidine 5'-diphospho)-2-C-methyl-D-erythritol. 4-(Cytidine 5'-diphospho)-2-C-methyl-D-erythritol + ATP <=> 2-Phospho-4-(cytidine 5'-diphospho)-2-C-methyl-D-erythritol + ADP (R05634, EC 2.7.1.148). Catalysed by 4-diphosphocytidyl-2-C-methyl-D-erythritol kinase: Sulac_0164.
Step 5: 2-Phospho-4-(cytidine 5'-diphospho)-2-C-methyl-D-erythritol <=> 2-C-Methyl-D-erythritol 2,4-cyclodiphosphate. 2-Phospho-4-(cytidine 5'-diphospho)-2-C-methyl-D-erythritol <=> 2-C-Methyl-D-erythritol 2,4-cyclodiphosphate + CMP (R05637, EC 4.6.1.12). Catalysed by 2-C-methyl-D-erythritol 2,4-cyclodiphosphate synthase: Sulac_0247.
Step 6: 2-C-Methyl-D-erythritol 2,4-cyclodiphosphate <=> 1-Hydroxy-2-methyl-2-butenyl 4-diphosphate. 2-C-Methyl-D-erythritol 2,4-cyclodiphosphate + 2 Reduced ferredoxin <=> 1-Hydroxy-2-methyl-2-butenyl 4-diphosphate + H2O + 2 Oxidized ferredoxin (R08689, EC 1.17.7.1). Catalysed by (E)-4-hydroxy-3-methylbut-2-enyl-diphosphate synthase: Sulac_1909. Alternatively: 1-Hydroxy-2-methyl-2-butenyl 4-diphosphate + H2O + Oxidized flavodoxin <=> 2-C-Methyl-D-erythritol 2,4-cyclodiphosphate + Reduced flavodoxin (R10859, EC 1.17.7.3). Catalysed by (E)-4-hydroxy-3-methylbut-2-enyl-diphosphate synthase: Sulac_1909.
Step 7: 1-Hydroxy-2-methyl-2-butenyl 4-diphosphate <=> Isopentenyl diphosphate. 1-Hydroxy-2-methyl-2-butenyl 4-diphosphate + 2 Reduced ferredoxin + 2 H+ <=> Isopentenyl diphosphate + 2 Oxidized ferredoxin + H2O (R05884, EC 1.17.7.4). Catalysed by 4-hydroxy-3-methylbut-2-en-1-yl diphosphate reductase: Sulac_2802.
Step 8: Isopentenyl diphosphate <=> Dimethylallyl diphosphate. Reaction R01123. No gene is listed for this step.

Reaction sequence 51 (genes listed for only part of it)
Step 1: Glycine <=> L-Serine. Reaction R00945 (Sulac_1600), as in step 1 of reaction sequence 25.
Step 2: L-Serine <=> Hydroxypyruvate. L-Serine + Glyoxylate <=> Hydroxypyruvate + Glycine (R00588, EC 2.6.1.45). Catalysed by alanine-glyoxylate transaminase / serine-glyoxylate transaminase / serine-pyruvate transaminase: Sulac_0192, Sulac_0945.
Step 3: Hydroxypyruvate <=> D-Glycerate. D-Glycerate + NAD+ <=> Hydroxypyruvate + NADH + H+ (R01388, EC 1.1.1.26). Catalysed by glyoxylate reductase: Sulac_3332.
Step 4: D-Glycerate <=> 2-Phospho-D-glycerate. D-Glycerate + ATP <=> 2-Phospho-D-glycerate + ADP (R08572, EC 2.7.1.165). Catalysed by glycerate 2-kinase: Sulac_0232, Sulac_3497.
Step 5: 2-Phospho-D-glycerate <=> Phosphoenolpyruvate. Reaction R00658 (Sulac_0745), as in step 9 of reaction sequence 5.
Step 6: Phosphoenolpyruvate <=> Oxaloacetate. Reaction R00345 (Sulac_2854), as in step 3 of reaction sequence 43.
Step 7: Oxaloacetate <=> (S)-Malate. Reaction R00342 (Sulac_1333), as in step 6 of reaction sequence 15.
Step 8: (S)-Malate <=> L-Malyl-CoA. Reaction R01256. No gene is listed for this step.
Step 9: L-Malyl-CoA <=> Glyoxylate. Reaction R00473. No gene is listed for this step.
Step 10: Glyoxylate <=> Glycine. Reaction R00588 (Sulac_0192, Sulac_0945), as in step 2 of reaction sequence 51.

Reaction sequence 52 (genes listed for only part of it)
Step 1: L-Leucine <=> 4-Methyl-2-oxopentanoate. L-Leucine + 2-Oxoglutarate <=> 4-Methyl-2-oxopentanoate + L-Glutamate (R01090, EC 2.6.1.42). Catalysed by branched-chain amino acid aminotransferase: Sulac_0443, Sulac_1661, Sulac_2964.
Step 2: 4-Methyl-2-oxopentanoate + Enzyme N6-(lipoyl)lysine => [Dihydrolipoyllysine-residue (2-methylpropanoyl)transferase] S-(3-methylbutanoyl)dihydrolipoyllysine. 4-Methyl-2-oxopentanoate + Thiamin diphosphate <=> 3-Methyl-1-hydroxybutyl-ThPP + CO2 (R07601, EC 1.2.4.4). Catalysed by 2-oxoisovalerate dehydrogenase E1 component subunit alpha: Sulac_3482, Sulac_3483; 2-oxoisovalerate dehydrogenase E1 component subunit beta: Sulac_3481. Then: 3-Methyl-1-hydroxybutyl-ThPP + Enzyme N6-(lipoyl)lysine <=> [Dihydrolipoyllysine-residue (2-methylpropanoyl)transferase] S-(3-methylbutanoyl)dihydrolipoyllysine + Thiamin diphosphate (R07602, EC 1.2.4.4). Catalysed by 2-oxoisovalerate dehydrogenase E1 component subunit alpha: Sulac_3482, Sulac_3483; 2-oxoisovalerate dehydrogenase E1 component subunit beta: Sulac_3481.
Step 3: [Dihydrolipoyllysine-residue (2-methylpropanoyl)transferase] S-(3-methylbutanoyl)dihydrolipoyllysine <=> 3-Methylbutanoyl-CoA + Enzyme N6-(dihydrolipoyl)lysine. 3-Methylbutanoyl-CoA + Enzyme N6-(dihydrolipoyl)lysine <=> CoA + [Dihydrolipoyllysine-residue (2-methylpropanoyl)transferase] S-(3-methylbutanoyl)dihydrolipoyllysine (R04097, EC 2.3.1.168). Catalysed by 2-oxoisovalerate dehydrogenase E2 component (dihydrolipoyl transacylase): Sulac_3480.
Step 4: Enzyme N6-(dihydrolipoyl)lysine <=> Enzyme N6-(lipoyl)lysine. Reaction R07618 (Sulac_0942, Sulac_1677, Sulac_3484), as in step 4 of reaction sequence 34.
Step 5: From the product of step 3: 3-Methylbutanoyl-CoA <=> 3-Methylcrotonyl-CoA. 3-Methylbutanoyl-CoA + FAD <=> 3-Methylcrotonyl-CoA + FADH2 (R04095, EC 1.3.8.7). Catalysed by acyl-CoA dehydrogenase: Sulac_1835, Sulac_3267.
Step 6: 3-Methylcrotonyl-CoA <=> 3-Methylglutaconyl-CoA. Reaction R04138. No gene is listed for this step.
Step 7: 3-Methylglutaconyl-CoA <=> (S)-3-Hydroxy-3-methylglutaryl-CoA. Reaction R02085. No gene is listed for this step.
Step 8: (S)-3-Hydroxy-3-methylglutaryl-CoA <=> Acetoacetate. (S)-3-Hydroxy-3-methylglutaryl-CoA <=> Acetyl-CoA + Acetoacetate (R01360, EC 4.1.3.4). Catalysed by hydroxymethylglutaryl-CoA lyase: Sulac_0862, Sulac_1266.

Reaction sequence 53 (genes listed for only part of it)
Step 1: Phenylacetic acid <=> Phenylacetyl-CoA. ATP + Phenylacetic acid + CoA <=> AMP + Diphosphate + Phenylacetyl-CoA (R02539, EC 6.2.1.30). Catalysed by phenylacetate-CoA ligase: Sulac_1634.
Step 2: Phenylacetyl-CoA <=> 2-(1,2-Epoxy-1,2-dihydrophenyl)acetyl-CoA. Phenylacetyl-CoA + Oxygen + NADPH + H+ <=> 2-(1,2-Epoxy-1,2-dihydrophenyl)acetyl-CoA + H2O + NADP+ (R09838, EC 1.14.13.149). Catalysed by ring-1,2-phenylacetyl-CoA epoxidase subunit PaaA: Sulac_1629, Sulac_2558, Sulac_3164; ring-1,2-phenylacetyl-CoA epoxidase subunit PaaC: Sulac_1631, Sulac_2557, Sulac_3166; ring-1,2-phenylacetyl-CoA epoxidase subunit PaaD: Sulac_1632, Sulac_2556.
Step 3: 2-(1,2-Epoxy-1,2-dihydrophenyl)acetyl-CoA <=> 2-Oxepin-2(3H)-ylideneacetyl-CoA (R09837, EC 5.3.3.18). Catalysed by 2-(1,2-epoxy-1,2-dihydrophenyl)acetyl-CoA isomerase: Sulac_3496.
Step 4: 2-Oxepin-2(3H)-ylideneacetyl-CoA <=> 3-Oxo-5,6-dehydrosuberyl-CoA semialdehyde. Reaction R09836. No gene is listed for this step.
Step 5: 3-Oxo-5,6-dehydrosuberyl-CoA semialdehyde <=> 3-Oxo-5,6-dehydrosuberyl-CoA. Reaction R09820. No gene is listed for this step.
Step 6: 3-Oxo-5,6-dehydrosuberyl-CoA <=> 5-Carboxy-2-pentenoyl-CoA. 3-Oxo-5,6-dehydrosuberyl-CoA + CoA <=> 5-Carboxy-2-pentenoyl-CoA + Acetyl-CoA (R09839, EC 2.3.1.223). Catalysed by 2-(1,2-epoxy-1,2-dihydrophenyl)acetyl-CoA isomerase: Sulac_3496.
Step 7: 5-Carboxy-2-pentenoyl-CoA <=> (3S)-3-Hydroxyadipyl-CoA. 5-Carboxy-2-pentenoyl-CoA + H2O <=> (3S)-3-Hydroxyadipyl-CoA (R06942, EC 4.2.1.17). Catalysed by enoyl-CoA hydratase: Sulac_2952.
Step 8: (3S)-3-Hydroxyadipyl-CoA <=> 3-Oxoadipyl-CoA. (3S)-3-Hydroxyadipyl-CoA + NAD+ <=> 3-Oxoadipyl-CoA + NADH + H+ (R06941, EC 1.1.1.157). Catalysed by 3-hydroxybutyryl-CoA dehydrogenase: Sulac_0130, Sulac_1366, Sulac_2687, Sulac_3494, Sulac_3495.
Step 9: 3-Oxoadipyl-CoA <=> Succinyl-CoA. Succinyl-CoA + Acetyl-CoA <=> CoA + 3-Oxoadipyl-CoA (R00829, EC 2.3.1.16). Catalysed by acetyl-CoA acyltransferase: Sulac_1833, Sulac_3269.

Reaction sequence 54 (genes listed for only part of it)
Step 1: Uroporphyrinogen III <=> Precorrin 2. Reaction R03194 (Sulac_2291, Sulac_3566), as in step 1 of reaction sequence 41.
Step 2: Precorrin 2 <=> Precorrin 3A. S-Adenosyl-L-methionine + Precorrin 2 <=> S-Adenosyl-L-homocysteine + Precorrin 3A + H+ (R03948, EC 2.1.1.130). Catalysed by precorrin-2/cobalt-factor-2 C20-methyltransferase: Sulac_2285.
Step 3: Precorrin 3A <=> Precorrin 3B. Reaction R05217. No gene is listed for this step.
Step 4: Precorrin 3B <=> Precorrin 4. Reaction R05180. No gene is listed for this step.
Step 5: Precorrin 4 <=> Precorrin 5. S-Adenosyl-L-methionine + Precorrin 4 <=> S-Adenosyl-L-homocysteine + Precorrin 5 (R05181, EC 2.1.1.133). Catalysed by precorrin-4/cobalt-precorrin-4 C11-methyltransferase: Sulac_2284.
Step 6: Precorrin 5 <=> Precorrin 6X. Reaction R05219. No gene is listed for this step.
Step 7: Precorrin 6X <=> Precorrin 6Y. Precorrin 6Y + NADP+ <=> Precorrin 6X + NADPH + H+ (R05150, EC 1.3.1.54). Catalysed by precorrin-6A/cobalt-precorrin-6A reductase: Sulac_2289.
Step 8: Precorrin 6Y <=> Precorrin 8X. 2 S-Adenosyl-L-methionine + Precorrin 6Y <=> 2 S-Adenosyl-L-homocysteine + Precorrin 8X + CO2 (R05149, EC 2.1.1.132). Catalysed by precorrin-6B C5,15-methyltransferase / cobalt-precorrin-6B C5,C15-methyltransferase: Sulac_2286.
Step 9: Precorrin 8X <=> Hydrogenobyrinate (R05177, EC 5.4.99.61). Catalysed by precorrin-8X/cobalt-precorrin-8 methylmutase: Sulac_2288.
Step 10: Hydrogenobyrinate <=> Hydrogenobyrinate a,c diamide. Hydrogenobyrinate + 2 L-Glutamine + 2 ATP + 2 H2O <=> Hydrogenobyrinate a,c diamide + 2 Orthophosphate + 2 L-Glutamate + 2 ADP (R05224, EC 6.3.5.9). Catalysed by cobyrinic acid a,c-diamide synthase: Sulac_2282.
Step 11: Hydrogenobyrinate a,c diamide <=> Cob(II)yrinate a,c diamide. Reaction R05227. No gene is listed for this step.

Reaction sequence 55 (genes listed for only part of it)
Step 1: Sulfur-carrier protein <=> Adenylyl-[sulfur-carrier protein]. Reaction R07459. No gene is listed for this step.
Step 2: Adenylyl-[sulfur-carrier protein] <=> Thiocarboxy-[sulfur-carrier protein]. Reaction R07461. No gene is listed for this step.
Step 3: New starting compound: Glycine <=> Iminoglycine. Glycine + Oxygen <=> Iminoglycine + Hydrogen peroxide (R07463, EC 1.4.3.19). Catalysed by glycine oxidase: Sulac_1305.
Step 4: 1-Deoxy-D-xylulose 5-phosphate + Iminoglycine + Thiocarboxy-[sulfur-carrier protein] <=> 2-[(2R,5Z)-2-Carboxy-4-methylthiazol-5(2H)-ylidene]ethyl phosphate. 1-Deoxy-D-xylulose 5-phosphate + Iminoglycine + Thiocarboxy-[sulfur-carrier protein] <=> 2-[(2R,5Z)-2-Carboxy-4-methylthiazol-5(2H)-ylidene]ethyl phosphate + Sulfur-carrier protein + 2 H2O (R10247, EC 2.8.1.10). Catalysed by thiazole synthase: Sulac_1303.
Step 5: 2-[(2R,5Z)-2-Carboxy-4-methylthiazol-5(2H)-ylidene]ethyl phosphate <=> 2-(2-Carboxy-4-methylthiazol-5-yl)ethyl phosphate (R09977, EC 5.3.99.10). Catalysed by thiazole tautomerase (transcriptional regulator TenI): Sulac_1301.
Step 6: New starting compound: Aminoimidazole ribotide <=> 4-Amino-2-methyl-5-(phosphooxymethyl)pyrimidine. Aminoimidazole ribotide + S-Adenosyl-L-methionine <=> 4-Amino-2-methyl-5-(phosphooxymethyl)pyrimidine + 5'-Deoxyadenosine + L-Methionine + Formate + CO (R03472, EC 4.1.99.17). Catalysed by phosphomethylpyrimidine synthase: Sulac_1300.
Step 7: 4-Amino-2-methyl-5-(phosphooxymethyl)pyrimidine <=> 4-Amino-5-hydroxymethyl-2-methylpyrimidine diphosphate. ATP + 4-Amino-2-methyl-5-(phosphooxymethyl)pyrimidine <=> ADP + 4-Amino-5-hydroxymethyl-2-methylpyrimidine diphosphate (R04509, EC 2.7.4.7). Catalysed by hydroxymethylpyrimidine/phosphomethylpyrimidine kinase: Sulac_1297.
Step 8: 4-Amino-5-hydroxymethyl-2-methylpyrimidine diphosphate + 2-(2-Carboxy-4-methylthiazol-5-yl)ethyl phosphate <=> Thiamin monophosphate. 4-Amino-5-hydroxymethyl-2-methylpyrimidine diphosphate + 2-(2-Carboxy-4-methylthiazol-5-yl)ethyl phosphate <=> Thiamin monophosphate + Diphosphate + CO2 (R10712, EC 2.5.1.3). Catalysed by thiamine-phosphate pyrophosphorylase: Sulac_1298.
Step 9: Thiamin monophosphate <=> Thiamin diphosphate. ATP + Thiamin monophosphate <=> ADP + Thiamin diphosphate (R00617, EC 2.7.4.16). Catalysed by thiamine-monophosphate kinase: Sulac_2698.

Reaction sequence 56 (genes listed for only part of it)
Step 1: Phosphoenolpyruvate + D-Erythrose 4-phosphate <=> 2-Dehydro-3-deoxy-D-arabino-heptonate 7-phosphate. Phosphoenolpyruvate + D-Erythrose 4-phosphate + H2O <=> 2-Dehydro-3-deoxy-D-arabino-heptonate 7-phosphate + Orthophosphate (R01826, EC 2.5.1.54). Catalysed by 3-deoxy-7-phosphoheptulonate synthase: Sulac_2485.
Step 2: 2-Dehydro-3-deoxy-D-arabino-heptonate 7-phosphate <=> 3-Dehydroquinate. 2-Dehydro-3-deoxy-D-arabino-heptonate 7-phosphate <=> 3-Dehydroquinate + Orthophosphate (R03083, EC 4.2.3.4). Catalysed by 3-dehydroquinate synthase: Sulac_1599.
Step 3: 3-Dehydroquinate <=> 3-Dehydroshikimate. 3-Dehydroquinate <=> 3-Dehydroshikimate + H2O (R03084, EC 4.2.1.10). Catalysed by 3-dehydroquinate dehydratase II: Sulac_1601.
Step 4: 3-Dehydroshikimate <=> Shikimate. Reaction R02413. No gene is listed for this step.

This pathway is Metabolic pathways - Sulfobacillus acidophilus DSM 10332.
KEGG pathway sap01100
